One subsystem of iRJ1321_auto (svooss/iSO1949_N_oceanica-GEM), a genome-scale metabolic model of an organism or community that the file does not name: 11 reactions and 2 genes.

reaction | equation | compartment | EC | gene rule | PMID
c140 transporter | Tetradecanoate [cytoplasm] <-> Tetradecanoate [extracellular] | several | - | - | -
c160 transporter | Hexadecanoic acid [cytoplasm] <-> Hexadecanoic acid [extracellular] | several | - | - | -
c161 transporter | palmitoleate [cytoplasm] <-> palmitoleate [extracellular] | several | - | - | -
c180 transporter | Octadecanoic acid [cytoplasm] <-> Octadecanoic acid [extracellular] | several | - | - | -
c181 transporter | (9Z)-Octadecenoic acid [cytoplasm] <-> (9Z)-Octadecenoic acid [extracellular] | several | - | - | -
c182 transporter | Linoleate [cytoplasm] <-> Linoleate [extracellular] | several | - | - | -
c183(3) transporter | (9Z,12Z,15Z)-Octadecatrienoic acid [cytoplasm] <-> (9Z,12Z,15Z)-Octadecatrienoic acid [extracellular] | several | - | - | -
c183(6) transporter | (6Z,9Z,12Z)-Octadecatrienoic acid [cytoplasm] <-> (6Z,9Z,12Z)-Octadecatrienoic acid [extracellular] | several | - | - | -
formate transport out via proton symport | H+ [cytoplasm] + Formate [cytoplasm] <-> H+ [extracellular] + Formate [extracellular] | several | - | Naga_100046g36 or Naga_100100g7 | -
hydrogen transport | Hydrogen [cytoplasm] -> Hydrogen [extracellular] | several | - | - | -
D-ribose transport via diffusion | D-Ribose [extracellular] <-> D-Ribose [cytoplasm] | several | - | - | -

Subsystem: Modeling: Tansport